Path2Models BMID000000140620: Synthesis and degradation of ketone bodies
Organism: Komagataella pastoris (strain GS115 / ATCC 20864)
2 reactions and 2 genes.
The model assigns no subsystems; reactions are grouped by the KEGG pathway of their KEGG reaction, so a group may be only a fragment of its pathway. Arrows are two-way because the pipeline did not curate directions.

- H(+) + CoA + (3S)-3-hydroxy-3-methylglutaryl-CoA(5-) <-> acetoacetyl-CoA(4-) + H2O + acetyl-CoA(4-) in the intracellular. acetyl-CoA:acetoacetyl-CoA C-acetyltransferase (thioester-hydrolysing, carboxymethyl-forming) (EC 2.3.3.10, 4.1.3.5), encoded by PAS_chr2_1_0191.
- CoA + acetoacetyl-CoA(4-) <-> 2 acetyl-CoA(4-) in the intracellular. Acetyl-CoA:acetyl-CoA C-acetyltransferase (EC 2.3.1.16, 2.3.1.9), encoded by PAS_chr1_4_0304.

Genes: PAS_chr1_4_0304, PAS_chr2_1_0191